L-glutamine biosynthesis I in an organism or community that the file does not name
Subsystem of SRR22360833_bin.12 (ParkinsonLab/Chicken_microbiome), a genome-scale metabolic model of an organism or community that the file does not name. It holds 3 reactions and 1 gene.

- ATP + NH3 + L-Glutamate => H+ + ADP + Phosphate + L-Glutamine in the cytosol. L-Glutamate:ammonia ligase (ADP-forming) (EC 6.3.1.2), encoded by k141_164817_5157_3877.
- ATP + NH3 + Undecaprenyl-diphospho-N-acetylmuramoyl-(N-acetylglucosamine)-L-alanyl-D-glutamyl-L-lysyl-D-alanyl-D-alanine => H+ + ADP + Phosphate + Undecaprenyl-diphospho-N-acetylmuramoyl-(N-acetylglucosamine)-L-alanyl-D-glutaminyl-L-lysyl-D-alanyl-D-alanine in the cytosol. glutamine synthetase, putative (EC 6.3.1.2), encoded by k141_164817_5157_3877.
- ATP + NH3 + Undecaprenyl-diphospho-N-acetylmuramoyl--N-acetylglucosamine-L-ala-D-glu-meso-2-6-diaminopimeloyl-D-ala-D-ala => H+ + ADP + Phosphate + Undecaprenyl-diphospho-N-acetylmuramoyl-(N-acetylglucosamine)-L-alanyl-D-glutaminyl-meso-2,6-diaminopimeloyl-D-alanyl-D-alanine in the cytosol. glutamine synthetase, putative (EC 6.3.1.2), encoded by k141_164817_5157_3877.